De Novo Triacylglycerol Biosynthesis TG(15:0/20:2(11Z,14Z)/22:0) (SMP0032666, PW033566)

Organism: Homo sapiens
Category: Metabolic

Description:
A triglyceride (TG, triacylglycerol, TAG, or triacylglyceride) is an ester derived from glycerol and three fatty acids. Triglycerides are the main constituents of body fat in humans and other animals, as well as vegetable fat. They are also present in the blood to enable the bidirectional transference of adipose fat and blood glucose from the liver, and are a major component of human skin oils. (Wikipedia) De novo biosynthesis of triglycerides is also known as the phosphatidic acid pathway, and it is mainly associated with the liver and adipose tissue. All membrane-localized enzymes are coloured dark green in the image. First, dihydroxyacetone phosphate (or glycerone phosphate) from glycolysis is used by the cytosolic enzyme glycerol-3-phosphate dehydrogenase [NAD(+)] to synthesize sn-glycerol 3-phosphate. Second, the mitochondrial outer membrane enzyme glycerol-3-phosphate acyltransferase esterifies an acyl-group to the sn-1 position of sn-glycerol 3-phosphate to form 1-acyl-sn-glycerol 3-phosphate (lysophosphatidic acid or LPA). The next three steps are localized to the endoplasmic reticulum membrane. The enzyme 1-acyl-sn-glycerol-3-phosphate acyltransferase converts LPA into phosphatidic acid (1,2-diacyl-sn-glycerol 3-phosphate) by esterifying an acyl-group to the sn-2 position of the glycerol backbone. Next, magnesium-dependent phosphatidate phosphatase catalyzes the conversion of phosphatidic acid into diacylglycerol. Last, the enzyme diacylglycerol O-acyltransferase synthesizes triacylglycerol from diacylglycerol and a fatty acyl-CoA.

Proteins:
Glycerol-3-phosphate acyltransferase 1, mitochondrial (GPAM, Q9HCL2); Glycerol-3-phosphate dehydrogenase [NAD(+)], cytoplasmic (GPD1, P21695); 1-acyl-sn-glycerol-3-phosphate acyltransferase alpha (AGPAT1, Q99943); Diacylglycerol O-acyltransferase 1 (DGAT1, O75907); Phosphatidate phosphatase LPIN1 (LPIN1, Q14693)

Metabolites:
Coenzyme A; DG(15:0/20:2(11Z,14Z)/0:0); Dihydroxyacetone phosphate; Docosanoyl-CoA; Eicosadienoyl-CoA; Glycerol 3-phosphate; Hydrogen Ion; LPA(15:0/0:0); NAD; NADH; PA(15:0/20:2(11Z,14Z)); Pentadecanoyl-CoA; Phosphate; TG(15:0/20:2(11Z,14Z)/22:0); Water

Reactions and transport:
1. NADH + Dihydroxyacetone phosphate + Hydrogen Ion => NAD + Glycerol 3-phosphate; enzyme: Glycerol-3-phosphate dehydrogenase [NAD(+)], cytoplasmic (GPD1)
2. Pentadecanoyl-CoA + Glycerol 3-phosphate => Coenzyme A + LPA(15:0/0:0); enzyme: Glycerol-3-phosphate acyltransferase 1, mitochondrial (GPAM)
3. LPA(15:0/0:0) + Eicosadienoyl-CoA => Coenzyme A + PA(15:0/20:2(11Z,14Z)); enzyme: 1-acyl-sn-glycerol-3-phosphate acyltransferase alpha (AGPAT1)
4. Water + PA(15:0/20:2(11Z,14Z)) => DG(15:0/20:2(11Z,14Z)/0:0) + Phosphate; enzyme: Phosphatidate phosphatase LPIN1 (LPIN1)
5. DG(15:0/20:2(11Z,14Z)/0:0) + Docosanoyl-CoA => Coenzyme A + TG(15:0/20:2(11Z,14Z)/22:0); enzyme: Diacylglycerol O-acyltransferase 1 (DGAT1)

Linked pathways:
Glycolysis via Dihydroxyacetone phosphate

References:
PMID 18238778, PMID 21873652, PMID 16214399, PMID 8944226, PMID 24549054, PMID 7772607, PMID 14702039, PMID 17974005